SRR9274971.asm1 (Gibbons-Lab/2021_microbiome_course_data): Cell Envelope Biosynthesis, Cellulose Metabolism
Organism: an organism or community that the file does not name
3 reactions and 5 genes.
The model file names no subsystems; reactions are grouped by the subsystem or pathway that their identifiers have in BiGG, VMH, KEGG or MetaCyc, so a group may be only a fragment of its pathway.

1. Cellulose synthase  UDP forming (CELLS)
   H2O [cytosol] + 4 UDPglucose [cytosol] → Cellulose (n=4 repeating units) [periplasm] + 4 H+ [cytosol] + 4 UDP [cytosol]
   Genes: k141_97_1 and k141_97_3 and k141_97_4

2. Endo 1 4 D glucanase cellolose (CELASEpp)
   Cellulose (n=4 repeating units) + H2O → 2 Cellobiose  (periplasm)
   Genes: k141_97_2

3. Beta glucosidase  periplasmic (BGLApp)
   Cellobiose + H2O → 2 D-Glucose  (periplasm)
   Genes: k141_300_1